AGORA 1.03 Bacillus timonensis 10403023: Ubiquinone and other terpenoid-quinone biosynthesis
Organism: Bacillus timonensis 10403023
18 reactions and 12 genes.

1. S-adenosylmethione:2-demthylmenaquinone methyltransferase (menaquinone 8) (AMMQT8r)
   2-Demethylmenaquinone 8 + S-Adenosyl-L-methionine ⇌ S-Adenosyl-L-homocysteine + H+ + Menaquinone 8  (cytosol)
   Genes: g.23344.CDS.123 or g.23344.CDS.4540 or g.23344.CDS.2749

2. 2-heptaprenyl-1,4-naphthoquinone methyltransferase (EC 2.1.1.163) (PHYQS)
   S-Adenosyl-L-methionine + Demethylphylloquinone ⇌ S-Adenosyl-L-homocysteine + H+ + phylloquinone  (cytosol)
   Genes: g.23344.CDS.2749 or g.23344.CDS.4540 or g.23344.CDS.123

3. Hydroxybenzoate octaprenyltransferase (HBZOPT), EC 2.5.1.39
   4-hydroxybenzoate + all-trans-Octaprenyl diphosphate → 3-Octaprenyl-4-hydroxybenzoate + Diphosphate  (cytosol)
   Genes: unknown gene

4. Octaprenyl-hydroxybenzoate decarboxylase (OPHBDC), EC 4.1.1.98
   3-Octaprenyl-4-hydroxybenzoate + H+ → 2-Octaprenylphenol + CO2  (cytosol)
   Genes: unknown gene

5. R04987 (NOPHMO)
   2-Octaprenylphenol + H+ + NADPH + O2 → 2-Octaprenyl-6-hydroxyphenol + H2O + NADP+  (cytosol)
   Genes: g.23344.CDS.495

6. 2-octaprenyl-6-hydroxyphenol methylase (OHPHM), EC 2.1.1.222
   2-Octaprenyl-6-hydroxyphenol + S-Adenosyl-L-methionine → 2-Octaprenyl-6-methoxyphenol + S-Adenosyl-L-homocysteine + H+  (cytosol)
   Genes: unknown gene

7. 2-octaprenyl-6-methoxyphenol hydroxylase (anaerobic) (OMPHHX3)
   2-Octaprenyl-6-methoxyphenol + 2 ATP + 3 H2O + NAD+ → 2-Octaprenyl-6-methoxy-1,4-benzoquinol + 2 ADP + 3 H+ + NADH + 2 phosphate  (cytosol)

8. 2-Octaprenyl-6-methoxy-benzoquinol methylase (OMBZLM), EC 2.1.1.201
   2-Octaprenyl-6-methoxy-1,4-benzoquinol + S-Adenosyl-L-methionine → 2-Octaprenyl-3-methyl-6-methoxy- 1,4-benzoquinol + S-Adenosyl-L-homocysteine + H+  (cytosol)

9. 2-Octaprenyl-3-methyl-6-methoxy-1,4-benzoquinol hydroxylase (anaerobic) (OMMBLHX3)
   2-Octaprenyl-3-methyl-6-methoxy- 1,4-benzoquinol + 2 ATP + 3 H2O + NAD+ → 2-Octaprenyl-3-methyl-5-hydroxy-6-methoxy-1,4-benzoquinol + 2 ADP + 3 H+ + NADH + 2 phosphate  (cytosol)

10. 3-Dimethylubiquinonol 3-methyltransferase (DMQMT), EC 2.1.1.64
   2-Octaprenyl-3-methyl-5-hydroxy-6-methoxy-1,4-benzoquinol + S-Adenosyl-L-methionine → S-Adenosyl-L-homocysteine + H+ + Ubiquinol-8  (cytosol)

11. 2-Octaprenylphenol hydroxylase (anaerobic) (OPHHX3)
   2-Octaprenylphenol + 2 ATP + 3 H2O + NAD+ → 2-Octaprenyl-6-hydroxyphenol + 2 ADP + 3 H+ + NADH + 2 phosphate  (cytosol)

12. isochorismate synthase (ICHORS), EC 5.4.4.2
   chorismate ⇌ Isochorismate  (cytosol)
   Genes: g.23344.CDS.3470 or g.23344.CDS.3397

13. 2-succinyl-5-enolpyruvyl-6-hydroxy-3-cyclohexene-1-carboxylic-acid synthase (SEPHCHS)
   2-Oxoglutarate + H+ + Isochorismate → 2-Succinyl-5-enolpyruvyl-6-hydroxy-3-cyclohexene-1-carboxylate + CO2  (cytosol)
   Genes: g.23344.CDS.3712

14. 2-succinyl-6-hydroxy-2,4-cyclohexadiene-1-carboxylate synthase (SHCHCS3), EC 4.2.99.20
   2-Succinyl-5-enolpyruvyl-6-hydroxy-3-cyclohexene-1-carboxylate → 2-Succinyl-6-hydroxy-2,4-cyclohexadiene-1-carboxylate + pyruvate  (cytosol)
   Genes: g.23344.CDS.3858

15. O-succinylbenzoate-CoA synthase (SUCBZS), EC 4.2.1.113
   2-Succinyl-6-hydroxy-2,4-cyclohexadiene-1-carboxylate → H2O + o-Succinylbenzoate  (cytosol)
   Genes: g.23344.CDS.3970

16. o-succinylbenzoate-CoA ligase (SUCBZL), EC 6.2.1.26
   ATP + CoA + o-Succinylbenzoate → AMP + Diphosphate + O-Succinylbenzoyl-CoA  (cytosol)
   Genes: g.23344.CDS.3909

17. naphthoate synthase (NPHS), EC 4.1.3.36
   O-Succinylbenzoyl-CoA → CoA + 1,4-Dihydroxy-2-naphthoate  (cytosol)
   Genes: g.23344.CDS.3895 or g.23344.CDS.4570

18. 1,4-dihydroxy-2-naphthoate octaprenyltransferase (DHNAOT4), EC 2.5.1.74
   1,4-Dihydroxy-2-naphthoate + H+ + all-trans-Octaprenyl diphosphate → 2-Demethylmenaquinol 8 + CO2 + Diphosphate  (cytosol)
   Genes: unknown gene

Genes: g.23344.CDS.123, g.23344.CDS.4540, g.23344.CDS.2749, g.23344.CDS.3470, g.23344.CDS.3397, g.23344.CDS.495, g.23344.CDS.3895, g.23344.CDS.4570, g.23344.CDS.3712, g.23344.CDS.3858, g.23344.CDS.3909, g.23344.CDS.3970